A KEGG organism pathway
Organism: Pseudomonas batumici (Prokaryotes > Bacteria > other Gammaproteobacteria > Pseudomonas)
Derived from the reference map by orthology, which does not show that the pathway is active here.
Only part of this genome's gene assignments is listed here.

Reaction sequence 1 (genes listed for only part of it)
1) Palmitoyl-CoA => trans-Hexadec-2-enoyl-CoA. Palmitoyl-CoA + FAD <=> trans-Hexadec-2-enoyl-CoA + FADH2 (R01279, EC 1.3.8.7, 1.3.8.8). Catalysed by acyl-CoA dehydrogenase: NUH87_01900; long-chain-acyl-CoA dehydrogenase: NUH87_22130.
2) trans-Hexadec-2-enoyl-CoA <=> (S)-3-Hydroxyhexadecanoyl-CoA. (S)-3-Hydroxyhexadecanoyl-CoA <=> trans-Hexadec-2-enoyl-CoA + H2O (R04738, EC 4.2.1.17). Catalysed by 3-hydroxyacyl-CoA dehydrogenase / enoyl-CoA hydratase / 3-hydroxybutyryl-CoA epimerase / enoyl-CoA isomerase: fadB (NUH87_08555).
3) (S)-3-Hydroxyhexadecanoyl-CoA <=> 3-Oxopalmitoyl-CoA. (S)-3-Hydroxyhexadecanoyl-CoA + NAD+ <=> 3-Oxopalmitoyl-CoA + NADH + H+ (R04737, EC 1.1.1.35). Catalysed by 3-hydroxyacyl-CoA dehydrogenase / enoyl-CoA hydratase / 3-hydroxybutyryl-CoA epimerase / enoyl-CoA isomerase: fadB.
4) 3-Oxopalmitoyl-CoA <=> Tetradecanoyl-CoA + Acetyl-CoA. Reaction R03991.
5) Tetradecanoyl-CoA => trans-Tetradec-2-enoyl-CoA. Tetradecanoyl-CoA + FAD <=> trans-Tetradec-2-enoyl-CoA + FADH2 (R03990, EC 1.3.8.7, 1.3.8.8). Catalysed by acyl-CoA dehydrogenase: NUH87_01900; long-chain-acyl-CoA dehydrogenase: NUH87_22130.
6) trans-Tetradec-2-enoyl-CoA <=> (S)-3-Hydroxytetradecanoyl-CoA. (S)-3-Hydroxytetradecanoyl-CoA <=> trans-Tetradec-2-enoyl-CoA + H2O (R04740, EC 4.2.1.17). Catalysed by 3-hydroxyacyl-CoA dehydrogenase / enoyl-CoA hydratase / 3-hydroxybutyryl-CoA epimerase / enoyl-CoA isomerase: fadB.
7) (S)-3-Hydroxytetradecanoyl-CoA <=> 3-Oxotetradecanoyl-CoA. (S)-3-Hydroxytetradecanoyl-CoA + NAD+ <=> 3-Oxotetradecanoyl-CoA + NADH (R04739, EC 1.1.1.35). Catalysed by 3-hydroxyacyl-CoA dehydrogenase / enoyl-CoA hydratase / 3-hydroxybutyryl-CoA epimerase / enoyl-CoA isomerase: fadB.
8) 3-Oxotetradecanoyl-CoA <=> Lauroyl-CoA + Acetyl-CoA. Reaction R03858.
9) Lauroyl-CoA => 2-trans-Dodecenoyl-CoA. Lauroyl-CoA + FAD <=> 2-trans-Dodecenoyl-CoA + FADH2 (R03857, EC 1.3.8.7, 1.3.8.8). Catalysed by acyl-CoA dehydrogenase: NUH87_01900; long-chain-acyl-CoA dehydrogenase: NUH87_22130.
10) 2-trans-Dodecenoyl-CoA <=> (S)-3-Hydroxydodecanoyl-CoA. (S)-3-Hydroxydodecanoyl-CoA <=> 2-trans-Dodecenoyl-CoA + H2O (R04170, EC 4.2.1.17). Catalysed by 3-hydroxyacyl-CoA dehydrogenase / enoyl-CoA hydratase / 3-hydroxybutyryl-CoA epimerase / enoyl-CoA isomerase: fadB.
11) (S)-3-Hydroxydodecanoyl-CoA <=> 3-Oxododecanoyl-CoA. (S)-3-Hydroxydodecanoyl-CoA + NAD+ <=> 3-Oxododecanoyl-CoA + NADH + H+ (R04741, EC 1.1.1.35). Catalysed by 3-hydroxyacyl-CoA dehydrogenase / enoyl-CoA hydratase / 3-hydroxybutyryl-CoA epimerase / enoyl-CoA isomerase: fadB.
12) 3-Oxododecanoyl-CoA <=> Decanoyl-CoA + Acetyl-CoA. Reaction R04742.
13) Decanoyl-CoA => trans-Dec-2-enoyl-CoA. Decanoyl-CoA + FAD <=> trans-Dec-2-enoyl-CoA + FADH2 (R04754, EC 1.3.8.7, 1.3.8.8). Catalysed by acyl-CoA dehydrogenase: NUH87_01900; long-chain-acyl-CoA dehydrogenase: NUH87_22130.
14) trans-Dec-2-enoyl-CoA <=> (S)-Hydroxydecanoyl-CoA. (S)-Hydroxydecanoyl-CoA <=> trans-Dec-2-enoyl-CoA + H2O (R04744, EC 4.2.1.17). Catalysed by 3-hydroxyacyl-CoA dehydrogenase / enoyl-CoA hydratase / 3-hydroxybutyryl-CoA epimerase / enoyl-CoA isomerase: fadB.
15) (S)-Hydroxydecanoyl-CoA <=> 3-Oxodecanoyl-CoA. Reaction R04743.
16) 3-Oxodecanoyl-CoA <=> Octanoyl-CoA + Acetyl-CoA. Reaction R03778.
17) Octanoyl-CoA => trans-Oct-2-enoyl-CoA. Octanoyl-CoA + FAD <=> trans-Oct-2-enoyl-CoA + FADH2 (R03777, EC 1.3.8.7, 1.3.8.8). Catalysed by acyl-CoA dehydrogenase: NUH87_01900; long-chain-acyl-CoA dehydrogenase: NUH87_22130.
18) trans-Oct-2-enoyl-CoA <=> (S)-3-Hydroxyoctanoyl-CoA. (S)-3-Hydroxyoctanoyl-CoA <=> trans-Oct-2-enoyl-CoA + H2O (R04746, EC 4.2.1.17). Catalysed by 3-hydroxyacyl-CoA dehydrogenase / enoyl-CoA hydratase / 3-hydroxybutyryl-CoA epimerase / enoyl-CoA isomerase: fadB.
19) (S)-3-Hydroxyoctanoyl-CoA <=> 3-Oxooctanoyl-CoA. (S)-3-Hydroxyoctanoyl-CoA + NAD+ <=> 3-Oxooctanoyl-CoA + NADH + H+ (R04745, EC 1.1.1.35). Catalysed by 3-hydroxyacyl-CoA dehydrogenase / enoyl-CoA hydratase / 3-hydroxybutyryl-CoA epimerase / enoyl-CoA isomerase: fadB.
20) 3-Oxooctanoyl-CoA <=> Hexanoyl-CoA + Acetyl-CoA. Reaction R04747.
21) Hexanoyl-CoA => trans-Hex-2-enoyl-CoA. Hexanoyl-CoA + FAD <=> trans-Hex-2-enoyl-CoA + FADH2 (R04751, EC 1.3.8.7, 1.3.8.8). Catalysed by acyl-CoA dehydrogenase: NUH87_01900; long-chain-acyl-CoA dehydrogenase: NUH87_22130.
22) trans-Hex-2-enoyl-CoA <=> (S)-Hydroxyhexanoyl-CoA. (S)-Hydroxyhexanoyl-CoA <=> trans-Hex-2-enoyl-CoA + H2O (R04749, EC 4.2.1.17). Catalysed by 3-hydroxyacyl-CoA dehydrogenase / enoyl-CoA hydratase / 3-hydroxybutyryl-CoA epimerase / enoyl-CoA isomerase: fadB.
23) (S)-Hydroxyhexanoyl-CoA <=> 3-Oxohexanoyl-CoA. (S)-Hydroxyhexanoyl-CoA + NAD+ <=> 3-Oxohexanoyl-CoA + NADH + H+ (R04748, EC 1.1.1.35). Catalysed by 3-hydroxyacyl-CoA dehydrogenase / enoyl-CoA hydratase / 3-hydroxybutyryl-CoA epimerase / enoyl-CoA isomerase: fadB.
24) 3-Oxohexanoyl-CoA <=> Butanoyl-CoA + Acetyl-CoA. Acetyl-CoA + Butanoyl-CoA <=> CoA + 3-Oxohexanoyl-CoA (R01177, EC 2.3.1.9). Catalysed by acetyl-CoA C-acetyltransferase: NUH87_30335.
25) Butanoyl-CoA <=> Crotonoyl-CoA. Butanoyl-CoA + FAD <=> FADH2 + Crotonoyl-CoA (R01175, EC 1.3.8.7). Catalysed by acyl-CoA dehydrogenase: NUH87_01900.
26) Crotonoyl-CoA <=> (S)-3-Hydroxybutanoyl-CoA. (S)-3-Hydroxybutanoyl-CoA <=> Crotonoyl-CoA + H2O (R03026, EC 4.2.1.17). Catalysed by 3-hydroxyacyl-CoA dehydrogenase / enoyl-CoA hydratase / 3-hydroxybutyryl-CoA epimerase / enoyl-CoA isomerase: fadB.
27) (S)-3-Hydroxybutanoyl-CoA <=> Acetoacetyl-CoA. (S)-3-Hydroxybutanoyl-CoA + NAD+ <=> Acetoacetyl-CoA + NADH + H+ (R01975, EC 1.1.1.35). Catalysed by 3-hydroxyacyl-CoA dehydrogenase / enoyl-CoA hydratase / 3-hydroxybutyryl-CoA epimerase / enoyl-CoA isomerase: fadB.
28) Acetoacetyl-CoA <=> Acetyl-CoA. 2 Acetyl-CoA <=> CoA + Acetoacetyl-CoA (R00238, EC 2.3.1.9). Catalysed by acetyl-CoA C-acetyltransferase: NUH87_30335.

Reaction sequence 2 (genes listed for only part of it)
1) Acetyl-[acyl-carrier protein] + Malonyl-[acyl-carrier protein] => Acetoacetyl-[acp]. Reaction R04355.
2) Acetoacetyl-[acp] => (3R)-3-Hydroxybutanoyl-[acyl-carrier protein]. Reaction R04533.
3) (3R)-3-Hydroxybutanoyl-[acyl-carrier protein] => But-2-enoyl-[acyl-carrier protein]. (3R)-3-Hydroxybutanoyl-[acyl-carrier protein] <=> But-2-enoyl-[acyl-carrier protein] + H2O (R04428, EC 4.2.1.59). Catalysed by 3-hydroxyacyl-[acyl-carrier protein] dehydratase / trans-2-decenoyl-[acyl-carrier protein] isomerase: fabA (NUH87_24940).
4) But-2-enoyl-[acyl-carrier protein] => Butyryl-[acp]. Butyryl-[acp] + NAD+ <=> But-2-enoyl-[acyl-carrier protein] + NADH + H+ (R04429, EC 1.3.1.9). Catalysed by enoyl-[acyl-carrier protein] reductase / trans-2-enoyl-CoA reductase (NAD+): fabV (NUH87_05710).
5) Butyryl-[acp] + Malonyl-[acyl-carrier protein] => 3-Oxohexanoyl-[acp]. Reaction R04952.
6) 3-Oxohexanoyl-[acp] => (3R)-3-Hydroxyhexanoyl-[acyl-carrier protein]. Reaction R04953.
7) (3R)-3-Hydroxyhexanoyl-[acyl-carrier protein] => trans-Hex-2-enoyl-[acp]. (3R)-3-Hydroxyhexanoyl-[acyl-carrier protein] <=> trans-Hex-2-enoyl-[acp] + H2O (R04954, EC 4.2.1.59). Catalysed by 3-hydroxyacyl-[acyl-carrier protein] dehydratase / trans-2-decenoyl-[acyl-carrier protein] isomerase: fabA.
8) trans-Hex-2-enoyl-[acp] => Hexanoyl-[acp]. Hexanoyl-[acp] + NAD+ <=> trans-Hex-2-enoyl-[acp] + NADH + H+ (R04955, EC 1.3.1.9). Catalysed by enoyl-[acyl-carrier protein] reductase / trans-2-enoyl-CoA reductase (NAD+): fabV.
9) Hexanoyl-[acp] + Malonyl-[acyl-carrier protein] => 3-Oxooctanoyl-[acp]. Reaction R04957.
10) 3-Oxooctanoyl-[acp] => (3R)-3-Hydroxyoctanoyl-[acyl-carrier protein]. Reaction R04536.
11) (3R)-3-Hydroxyoctanoyl-[acyl-carrier protein] => trans-Oct-2-enoyl-[acp]. (3R)-3-Hydroxyoctanoyl-[acyl-carrier protein] <=> trans-Oct-2-enoyl-[acp] + H2O (R04537, EC 4.2.1.59). Catalysed by 3-hydroxyacyl-[acyl-carrier protein] dehydratase / trans-2-decenoyl-[acyl-carrier protein] isomerase: fabA.
12) trans-Oct-2-enoyl-[acp] => Octanoyl-[acp]. Octanoyl-[acp] + NAD+ <=> trans-Oct-2-enoyl-[acp] + NADH + H+ (R04958, EC 1.3.1.9). Catalysed by enoyl-[acyl-carrier protein] reductase / trans-2-enoyl-CoA reductase (NAD+): fabV.
13) Octanoyl-[acp] + Malonyl-[acyl-carrier protein] => 3-Oxodecanoyl-[acp]. Reaction R04960.
14) 3-Oxodecanoyl-[acp] => (3R)-3-Hydroxydecanoyl-[acyl-carrier protein]. Reaction R04534.
15) (3R)-3-Hydroxydecanoyl-[acyl-carrier protein] => trans-Dec-2-enoyl-[acp]. (3R)-3-Hydroxydecanoyl-[acyl-carrier protein] <=> trans-Dec-2-enoyl-[acp] + H2O (R04535, EC 4.2.1.59). Catalysed by 3-hydroxyacyl-[acyl-carrier protein] dehydratase / trans-2-decenoyl-[acyl-carrier protein] isomerase: fabA.
16) trans-Dec-2-enoyl-[acp] => Decanoyl-[acp]. Decanoyl-[acp] + NAD+ <=> trans-Dec-2-enoyl-[acp] + NADH + H+ (R04961, EC 1.3.1.9). Catalysed by enoyl-[acyl-carrier protein] reductase / trans-2-enoyl-CoA reductase (NAD+): fabV.
17) Decanoyl-[acp] + Malonyl-[acyl-carrier protein] => 3-Oxododecanoyl-[acp]. Reaction R04963.
18) 3-Oxododecanoyl-[acp] => (3R)-3-Hydroxydodecanoyl-[acyl-carrier protein]. Reaction R04964.
19) (3R)-3-Hydroxydodecanoyl-[acyl-carrier protein] => trans-Dodec-2-enoyl-[acp]. (3R)-3-Hydroxydodecanoyl-[acyl-carrier protein] <=> trans-Dodec-2-enoyl-[acp] + H2O (R04965, EC 4.2.1.59). Catalysed by 3-hydroxyacyl-[acyl-carrier protein] dehydratase / trans-2-decenoyl-[acyl-carrier protein] isomerase: fabA.
20) trans-Dodec-2-enoyl-[acp] => Dodecanoyl-[acyl-carrier protein]. Dodecanoyl-[acyl-carrier protein] + NAD+ <=> trans-Dodec-2-enoyl-[acp] + NADH + H+ (R04724, EC 1.3.1.9). Catalysed by enoyl-[acyl-carrier protein] reductase / trans-2-enoyl-CoA reductase (NAD+): fabV.
21) Dodecanoyl-[acyl-carrier protein] + Malonyl-[acyl-carrier protein] => 3-Oxotetradecanoyl-[acp]. Reaction R04726.
22) 3-Oxotetradecanoyl-[acp] => (3R)-3-Hydroxytetradecanoyl-[acyl-carrier protein]. Reaction R04566.
23) (3R)-3-Hydroxytetradecanoyl-[acyl-carrier protein] => trans-Tetradec-2-enoyl-[acp]. (3R)-3-Hydroxytetradecanoyl-[acyl-carrier protein] <=> trans-Tetradec-2-enoyl-[acp] + H2O (R04568, EC 4.2.1.59). Catalysed by 3-hydroxyacyl-[acyl-carrier protein] dehydratase / trans-2-decenoyl-[acyl-carrier protein] isomerase: fabA.
24) trans-Tetradec-2-enoyl-[acp] => Tetradecanoyl-[acp]. Tetradecanoyl-[acp] + NAD+ <=> trans-Tetradec-2-enoyl-[acp] + NADH + H+ (R04966, EC 1.3.1.9). Catalysed by enoyl-[acyl-carrier protein] reductase / trans-2-enoyl-CoA reductase (NAD+): fabV.
25) Tetradecanoyl-[acp] + Malonyl-[acyl-carrier protein] => 3-Oxohexadecanoyl-[acp]. Reaction R04968.
26) 3-Oxohexadecanoyl-[acp] => (3R)-3-Hydroxypalmitoyl-[acyl-carrier protein]. Reaction R04543.
27) (3R)-3-Hydroxypalmitoyl-[acyl-carrier protein] => trans-Hexadec-2-enoyl-[acp]. (3R)-3-Hydroxypalmitoyl-[acyl-carrier protein] <=> trans-Hexadec-2-enoyl-[acp] + H2O (R04544, EC 4.2.1.59). Catalysed by 3-hydroxyacyl-[acyl-carrier protein] dehydratase / trans-2-decenoyl-[acyl-carrier protein] isomerase: fabA.
28) trans-Hexadec-2-enoyl-[acp] => Hexadecanoyl-[acp]. Hexadecanoyl-[acp] + NAD+ <=> trans-Hexadec-2-enoyl-[acp] + NADH + H+ (R04969, EC 1.3.1.9). Catalysed by enoyl-[acyl-carrier protein] reductase / trans-2-enoyl-CoA reductase (NAD+): fabV.

Further reactions
Acetyl-CoA => Malonyl-CoA. ATP + Acetyl-CoA + HCO3- <=> ADP + Orthophosphate + Malonyl-CoA (R00742, EC 6.4.1.2). Catalysed by acetyl-CoA carboxylase, biotin carboxylase subunit: accC (NUH87_13615); acetyl-CoA carboxylase carboxyl transferase subunit beta: accD (NUH87_07685); acetyl-CoA carboxylase biotin carboxyl carrier protein: accB (NUH87_13610).
Malonyl-CoA => Malonyl-[acyl-carrier protein]. Malonyl-CoA + Acyl-carrier protein <=> CoA + Malonyl-[acyl-carrier protein] (R01626, EC 2.3.1.39). Catalysed by [acyl-carrier-protein] S-malonyltransferase: fabD (NUH87_25505).
Hexadecanoic acid => Palmitoyl-CoA. ATP + Hexadecanoic acid + CoA <=> AMP + Palmitoyl-CoA + Diphosphate (R01280, EC 6.2.1.3). Catalysed by long-chain-fatty-acid---CoA ligase: NUH87_02540, fadD2 (NUH87_23695), fadD1 (NUH87_23700).
Links Stearoyl-CoA and Oleoyl-CoA. Stearoyl-CoA + 2 Ferrocytochrome b5 + Oxygen + 2 H+ <=> Oleoyl-CoA + 2 Ferricytochrome b5 + 2 H2O (R02222, EC 1.14.19.1). Catalysed by stearoyl-CoA desaturase (Delta-9 desaturase): desA (NUH87_16320).

This pathway is Fatty acid metabolism - Pseudomonas batumici.
KEGG pathway pbam01212
Class: Pathway map

Modules complete in this genome
beta-Oxidation, acyl-CoA synthesis (M00086)
Fatty acid biosynthesis, elongation (M00083)
beta-Oxidation (M00087)
